267212.13 (emmamglass/ProbioticsAndWomensHealth): Monoterpenoid biosynthesis
Organism: Neisseria bacilliformis
4 reactions and 1 gene.
The model file names no subsystems; reactions are grouped by the subsystem or pathway that their identifiers have in BiGG, VMH, KEGG or MetaCyc, so a group may be only a fragment of its pathway.

1. (-)-Limonene,NADPH:oxygen oxidoreductase (6-hydroxylating) (rxn01786_c), EC 1.14.13.48
   Limonene + NADPH + O2 + H+ -> (-)-trans-Carveol + H2O + NADP  (cytosol)
   Genes: ag:AAC25032

2. Carveol Dehydrogenase (rxn19263_c), EC 1.1.1.243
   NADP + (-)-trans-Carveol <-> Carvol + NADPH + H+  (cytosol)
   Genes: ag:AAC25032

3. (-)-Limonene,NADPH:oxygen oxidoreductase (7-hydroxylating) (rxn01788_c), EC 1.14.13.49
   NADPH + O2 + H+ + Limonene -> Perillyl alcohol + H2O + NADP  (cytosol)
   Genes: ag:AAC25032

4. Geranyl-Diphosphate Diphosphate-Lyase [Cyclizing, (-)-Endo-Fenchol-Forming] (rxn01467_c), EC 4.2.3.10
   H2O + Geranyldiphosphate <-> Fenchyl alcohol + PPi + H+  (cytosol)